Inositol phosphate metabolism in Lactobacillus plantarum JDM1
Subsystem of AGORA 1.03 Lactobacillus plantarum JDM1, a genome-scale metabolic model of Lactobacillus plantarum JDM1. It holds 3 reactions and 1 gene.

- H2O + 1D-myo-inositol 1-phosphate(2-) -> myo-inositol + phosphate in the cytosol. Myo-Inositol 1-Phosphatase (EC 3.1.3.25), encoded by 644042.15.peg.1845.
- H2O + 1D-myo-inositol 3-phosphate(2-) -> myo-inositol + phosphate in the cytosol. Myo-Inositol 3-Phosphatase (EC 3.1.3.25), encoded by 644042.15.peg.1845.
- H2O + 1D-myo-inositol 4-phosphate(2-) -> myo-inositol + phosphate in the cytosol. Myo-Inositol 4-Phosphatase (EC 3.1.3.25), encoded by 644042.15.peg.1845.